Caulo (uditakankananonononono/mega27-02-virtual-cell): Fatty acid synthesis
Organism: an organism or community that the file does not name
4 reactions and 8 genes.
The model file names no subsystems; reactions are grouped by the subsystem or pathway that their identifiers have in BiGG, VMH, KEGG or MetaCyc, so a group may be only a fragment of its pathway.

- Dodecanoyl-ACP (n-C12:0ACP) + 2 H+ + Malonyl-[acyl-carrier protein] + NADPH => Acyl carrier protein + CO2 + H2O + NADP+ + Cis-tetradec-7-enoyl-[acyl-carrier protein] (n-C14:1) in the cytosol. Fatty acid biosynthesis (n-C14:1), encoded by CCNA_03489 or (CCNA_01892 and CCNA_03489). MetaNetX MNXR99417.
- Acetyl-CoA + 23 H+ + 8 Malonyl CoA + 16 NADPH => 8 CO2 + 9 CoA + 7 H2O + 16 NADP+ + Octadecanoate (n-C18:0) in the cytosol. B-ketoacyl synthetase (octadecanoate) (EC 2.3.1.41), encoded by (CCNA_01345 and CCNA_01746 and CCNA_01750 and CCNA_01989) or (CCNA_01345 and CCNA_01432 and CCNA_01746 and CCNA_01750 and CCNA_03833). MetaNetX MNXR100911.
- Acetyl-CoA + 22 H+ + 8 Malonyl CoA + 15 NADPH => 8 CO2 + 9 CoA + 7 H2O + 15 NADP+ + Octadecenoate (n-C18:1) in the cytosol. B-ketoacyl synthetase (n-C18:1), encoded by (CCNA_01345 and CCNA_01746 and CCNA_01750 and CCNA_01989) or (CCNA_01345 and CCNA_01432 and CCNA_01746 and CCNA_01750 and CCNA_03833). MetaNetX MNXR100915.
- Acetyl-CoA + 19 H+ + 7 Malonyl CoA + 13 NADPH => 7 CO2 + 8 CoA + 6 H2O + Hexadecenoate (n-C16:1) + 13 NADP+ in the cytosol. B-ketoacyl synthetase (n-C16:1), encoded by (CCNA_01345 and CCNA_01746 and CCNA_01750 and CCNA_01989) or (CCNA_01345 and CCNA_01432 and CCNA_01746 and CCNA_01750 and CCNA_03833). MetaNetX MNXR100923.